Organism: Aromatoleum aromaticum
Category: Metabolite Pathway / Metabolic
Propagated by homology from SMP0653518

Description
The metabolism of 1-Acyl-sn-glycero-3-phosphoethanolamine compounds represents a tightly coordinated sequence of biosynthetic and degradative processes that connect lipid metabolism with central carbon pathways such as glycolysis. The pathway typically begins with the formation of glycerol 3-phosphate, generated through the NADPH-dependent reduction of dihydroxyacetone phosphate (DHAP) by glycerol-3-phosphate dehydrogenase, linking the lipid pathway to glycolytic intermediates. This glycerol 3-phosphate then serves as a foundational scaffold for phospholipid biosynthesis. In the first acylation step, glycerol-3-phosphate acyltransferase transfers an acyl group from a corresponding acyl-CoA (such as lauroyl-, myristoyl-, or palmitoyl-CoA) to the sn-1 position, producing a lysophosphatidic acid (LysoPA) species. A second acyl chain, typically unsaturated, is added at the sn-2 position by 1-acylglycerol-3-phosphate O-acyltransferase, forming a fully acylated phosphatidic acid (PA). This PA is then activated by CDP-diglyceride synthetase using cytidine triphosphate (CTP) to yield CDP-diacylglycerol (CDP-DG), a key intermediate in the biosynthesis of phospholipids. Through the action of phosphatidylserine synthase, L-serine is incorporated to form phosphatidylserine (PS), which is subsequently decarboxylated by phosphatidylserine decarboxylase to produce phosphatidylethanolamine (PE). This PE can then undergo N-acylation of its ethanolamine headgroup, catalyzed by phospholipase A1, which transfers an additional acyl group (often saturated) from an acyl-CoA to form 1-Acyl-sn-glycero-3-phosphoethanolamine (N-acyl-PE). At this point, the N-acyl-PE molecule may function as a membrane-associated signaling or structural lipid. However, it can also be routed back into central metabolism. Glycerophosphoryl diester phosphodiesterase hydrolyzes the compound to yield 1-acyl-sn-glycerol 3-phosphate, ethanolamine, and a proton. The liberated ethanolamine is further catabolized by ethanolamine ammonia-lyase, which converts it into acetaldehyde and ammonia. Acetaldehyde is then oxidized by acetaldehyde dehydrogenase in the presence of NAD⁺ and Coenzyme A to form acetyl-CoA, a core metabolic intermediate that feeds directly into the TCA cycle or glycolysis via the acetyl-CoA.

Pathway: 2-Acyl-sn-glycero-3-phosphoethanolamine (N-C16:0) metabolism (SMP0678218)